Path2Models BMID000000141977: Methane metabolism
Organism: Xylella fastidiosa (strain 9a5c)
17 reactions and 18 genes.
The model assigns no subsystems; reactions are grouped by the KEGG pathway of their KEGG reaction, so a group may be only a fragment of its pathway. Arrows are two-way because the pipeline did not curate directions.

- D-fructofuranose 1,6-bisphosphate(4-) ⇌ D-glyceraldehyde 3-phosphate + glycerone phosphate in the intracellular. D-fructose-1,6-bisphosphate D-glyceraldehyde-3-phosphate-lyase (glycerone-phosphate-forming) (EC 4.1.2.13), encoded by XF0826.
- H(+) + D-fructofuranose 1,6-bisphosphate(4-) + ADP ⇌ ATP + beta-D-fructofuranose 6-phosphate(2-) in the intracellular. ATP:D-fructose-6-phosphate 1-phosphotransferase (EC 2.7.1.11), encoded by XF0274.
- H2O + D-fructofuranose 1,6-bisphosphate(4-) ⇌ beta-D-fructofuranose 6-phosphate(2-) + phosphate in the intracellular. D-Fructose-1,6-bisphosphate 1-phosphohydrolase (EC 3.1.3.11), encoded by XF0274.
- diphosphate(3-) + AMP + acetyl-CoA(4-) ⇌ CoA + acetate + ATP in the intracellular. Acetate:CoA ligase (AMP-forming) (EC 6.2.1.1), encoded by XF2255.
- H(+) + NADH(2-) + oxaloacetate ⇌ NAD(+) + (S)-malate in the intracellular. (S)-malate:NAD+ oxidoreductase (EC 1.1.1.299, 1.1.1.37, 1.1.1.38), encoded by XF1211.
- H(+) + NADH(2-) + 3-phospho-hydroxypyruvate ⇌ 3-phospho-D-glycerate + NAD(+) in the intracellular. 3-Phospho-D-glycerate:NAD+ 2-oxidoreductase (EC 1.1.1.95), encoded by XF2206.
- 3-phospho-D-glycerate ⇌ 2-phospho-D-glycerate in the intracellular. 2-Phospho-D-glycerate 2,3-phosphomutase (EC 5.4.2.1, 5.4.2.4), encoded by XF1886 or XF1893.
- H2O + phosphoenolpyruvate ⇌ 2-phospho-D-glycerate in the intracellular. 2-phospho-D-glycerate hydro-lyase (phosphoenolpyruvate-forming) (EC 4.2.1.11), encoded by XF1291.
- H(+) + NADH(2-) + formaldehyde ⇌ methanol + NAD(+) in the intracellular. methanol:NAD+ oxidoreductase (EC 1.1.1.244), encoded by XF2232.
- hydrogen peroxide + formaldehyde ⇌ methanol + dioxygen in the intracellular. Methanol:oxygen oxidereductase (EC 1.1.3.13), encoded by XF2232.
- 2 H(+) + 2 ferrocytochrome c + formaldehyde ⇌ methanol + 2 ferricytochrome c in the intracellular. methanol:ferricytochrome-c oxidoreductase (EC 1.1.2.7), encoded by XF2232.
- 2-oxoglutarate + O-phospho-L-serine ⇌ 3-phospho-hydroxypyruvate + L-glutamate in the intracellular. 3-Phosphoserine:2-oxoglutarate aminotransferase (EC 2.6.1.52), encoded by XF2326.
- H(+) + CO(2) + reduced ferredoxin + acetyl-CoA(4-) ⇌ CoA + oxidized ferredoxin + pyruvate in the intracellular. pyruvate:ferredoxin 2-oxidoreductase (CoA-acetylating) (EC 1.2.7.-, 1.2.7.1), encoded by XF0669 or XF0868 or XF0869 or XF1548.
- H2O + pyruvate + ATP ⇌ 2 H(+) + AMP + phosphoenolpyruvate + phosphate in the intracellular. ATP:pyruvate,water phosphotransferase (EC 2.7.9.2), encoded by XF1259 or XF0824.
- (6R)-5,10-methylenetetrahydrofolate + H2O + glycine ⇌ L-serine + (6S)-5,6,7,8-tetrahydrofolate in the intracellular. 5,10-Methylenetetrahydrofolate:glycine hydroxymethyltransferase (EC 2.1.2.1), encoded by XF0946 or XF0183.
- H2O + glycine + 5,10-methylenetetrahydromethanopterin(3-) ⇌ L-serine + 5,6,7,8-tetrahydromethanopterin(3-) in the intracellular. 5,10-methylenetetrahydromethanopterin:glycine hydroxymethyltransferase (EC 2.1.2.-, 2.1.2.1), encoded by XF0946.
- L-serine + glyoxylate ⇌ glycine + 3-hydroxypyruvate in the intracellular. L-Serine:glyoxylate aminotransferase (EC 2.6.1.45), encoded by XF0946.